One subsystem of 5GB1_base_fermentation (xinlia/BuildGEM), a genome-scale metabolic model of an organism or community that the file does not name: 4 reactions and 6 genes.
The model file names no subsystems; reactions are grouped by the subsystem or pathway that their identifiers have in BiGG, VMH, KEGG or MetaCyc, so a group may be only a fragment of its pathway.

1. gtp cyclohydrolase II
   GTP + 3 H2O -> 2,5-diamino-6-(5-phospho-D-ribosylamino)pyrimidin-4(3H)-one + formate + 2 H+ + diphosphate  (cytoplasm)
   Genes: METBU_RS0111810 or METBU_RS24700 or METBU_RS0110105

2. diaminohydroxyphosphoribosylaminopyrimidine deaminase
   2,5-diamino-6-(5-phospho-D-ribosylamino)pyrimidin-4(3H)-one + H2O -> 5-amino-6-(5-phospho-D-ribosylamino)uracil + ammonia  (cytoplasm)
   Genes: METBU_RS0110115

3. 6,7-dimethyl-8-ribityllumazine synthase, EC 2.5.1.78, 2.5.1.9
   5-amino-6-(D-ribitylamino)uracil + 1-deoxy-L-glycero-tetrulose 4-phosphate -> 6,7-dimethyl-8-(1-D-ribityl)lumazine + 2 H2O + H+ + phosphate  (cytoplasm)
   Genes: METBU_RS0110100

4. riboflavin synthase, EC 2.5.1.9
   2 6,7-dimethyl-8-(1-D-ribityl)lumazine + H+ -> 5-amino-6-(D-ribitylamino)uracil + riboflavin  (cytoplasm)
   Genes: METBU_RS0110110

Subsystem: Riboflavin metabolism